Glycerophospholipid metabolism in Yarrowia lipolytica
Subsystem of Genome-scale model of Yarrowia lipolytica W29 (Wheeldon-Lab/iyali26_gem), a genome-scale metabolic model of Yarrowia lipolytica. It holds 46 reactions and 30 genes.

- ATP + ethanolamine → H+_p+1 + ADP + O-phosphoethanolamine in the cytoplasm. ethanolamine kinase (EC 2.7.1.82), encoded by YALI1_E20159g. Rhea 13069, 13070; KEGG R01468; MetaNetX MNXR97969.
- 2 H+_p+1 + NADH + dihydroxyacetone phosphate → NAD + glycerol 3-phosphate in the cytoplasm. glycerol-3-phosphate dehydrogenase (NAD) (EC 1.1.1.8), encoded by COBRAProtein381. MetaNetX MNXR157500.
- H+_p+1 + CTP + O-phosphoethanolamine → diphosphate + CDP-ethanolamine in the cytoplasm. phosphoethanolamine cytidyltransferase (EC 2.7.7.14), encoded by YALI1_C08197g. Rhea 24592, 24593; KEGG R02038; MetaNetX MNXR188629.
- acyl-CoA + dihydroxyacetone phosphate → CoA + acylglycerone phosphate in the endosomal membrane. glycerol-3-phosphate/dihydroxyacetone phosphate acyltransferase (EC 2.3.1.42), encoded by YALI1_C00230g. MetaNetX MNXR138228.
- acyl-CoA + dihydroxyacetone phosphate → acylglycerone phosphate + CoA in the lipid particle. glycerol-3-phosphate/dihydroxyacetone phosphate acyltransferase (EC 2.3.1.42), encoded by YALI1_C00230g. MetaNetX MNXR138228.
- acylglycerone phosphate + H+_p+1 + NADPH ⇌ 1-acyl-sn-glycerol 3-phosphate + NADP(+)_C21H28N7O17P3 in the lipid particle. acyldihydroxyacetonephosphate reductase, no gene assigned. MetaNetX MNXR137171.
- acyl-CoA + glycerol 3-phosphate → CoA + 1-acyl-sn-glycerol 3-phosphate in the endosomal membrane. glycerol-3-phosphate/dihydroxyacetone phosphate acyltransferase (EC 2.3.1.15), encoded by YALI1_C00230g. Closed in the default model.
- H2O + sn-glycero-3-phosphocholine → H+_p+1 + choline + glycerol 3-phosphate in the cytoplasm. glycerophosphodiester phosphodiesterase (glycerophosphocholine) (EC 3.1.4.46, 3.1.4.2), encoded by YALI1_E38859g. Rhea 16061, 16062; KEGG R01030; MetaNetX MNXR100410.
- ATP + choline → H+_p+1 + ADP + choline phosphate in the cytoplasm. choline kinase (EC 2.7.1.32), encoded by YALI1_E20159g. Rhea 12837, 12838; KEGG R01021; MetaNetX MNXR96702.
- choline phosphate + CTP → diphosphate + CDP-choline in the cytoplasm. choline phosphate cytididyltransferase (EC 2.7.7.15), encoded by YALI1_D22834g. Rhea 18997, 18998; KEGG R01890; MetaNetX MNXR190808.
- H+_p+1 + phosphatidyl-L-serine → CO2 + phosphatidylethanolamine in the Golgi membrane. phosphatidylserine decarboxylase (EC 4.1.1.65), encoded by YALI1_D04432g. MetaNetX MNXR103240.
- H+_p+1 + phosphatidyl-L-serine → CO2 + phosphatidylethanolamine in the vacuolar membrane. phosphatidylserine decarboxylase (EC 4.1.1.65), encoded by YALI1_D04432g. MetaNetX MNXR103240.
- CDP-ethanolamine + diglyceride → H+_p+1 + CMP + phosphatidylethanolamine in the endosomal membrane. choline/ethanolaminephosphotransferase (EC 2.7.8.1, 2.7.8.2), encoded by YALI1_C15420g. MetaNetX MNXR179146. Closed in the default model.
- phosphatidylethanolamine + diglyceride ⇌ triglyceride + 1-acylglycerophosphoethanolamine in the endosomal membrane. PE diacylglycerol acyltransferase, encoded by COBRAProtein908.
- S-adenosyl-L-methionine + phosphatidylethanolamine → H+_p+1 + S-adenosyl-L-homocysteine + phosphatidyl-N-methylethanolamine in the endosomal membrane. phosphatidylethanolamine methyltransferase (EC 2.1.1.17), encoded by COBRAProtein930.
- S-adenosyl-L-methionine + phosphatidyl-N-methylethanolamine → H+_p+1 + S-adenosyl-L-homocysteine + phosphatidyl-N,N-dimethylethanolamine in the endosomal membrane. phospholipid methyltransferase (EC 2.1.1.71), encoded by COBRAProtein938. Rhea 32735, 32736; MetaNetX MNXR166785.
- S-adenosyl-L-methionine + phosphatidyl-N,N-dimethylethanolamine → H+_p+1 + S-adenosyl-L-homocysteine + phosphatidylcholine in the endosomal membrane. phospholipid methyltransferase (EC 2.1.1.71), encoded by COBRAProtein938. Rhea 32735, 32736; MetaNetX MNXR166785.
- H2O + phosphatidylcholine → H+_p+1 + 1-acylglycerophosphocholine + fatty acid in the endosomal membrane. PC phospholipase B (EC 3.1.1.5), encoded by COBRAProtein909.
- H2O + 1-acylglycerophosphocholine → H+_p+1 + sn-glycero-3-phosphocholine + fatty acid in the endosomal membrane. LPC phospholipase B (EC 3.1.1.5), encoded by COBRAProtein909.
- CTP + H+_p+1 + phosphatidate ⇌ CDP-diacylglycerol + diphosphate in the endosomal membrane. CDP-diacylglycerol synthase (EC 2.7.7.41), encoded by YALI1_E17431g.
- CDP-diacylglycerol + myo-inositol → H+_p+1 + CMP + 1-phosphatidyl-1D-myo-inositol in the endosomal membrane. phosphatidylinositol synthase (EC 2.7.8.11), encoded by YALI1_F27002g. MetaNetX MNXR153158.
- CDP-diacylglycerol + L-serine → H+_p+1 + CMP + phosphatidyl-L-serine in the endosomal membrane. PS synthase (EC 2.7.8.8), encoded by YALI1_D10930g.
- S-adenosyl-L-methionine [cytoplasm] + 0.01 phosphatidyl-N,N-dimethylethanolamine [endosomal membrane] → H+_p+1 [cytoplasm] + S-adenosyl-L-homocysteine [cytoplasm] + 0.01 phosphatidylcholine [cytoplasm]. Phosphatidyl-N-methylethanolamine N-methyltransferase, yeast-specific, encoded by COBRAProtein1034. MetaNetX MNXR144635.
- CDP-choline + diglyceride → H+_p+1 + CMP + phosphatidylcholine in the endosomal membrane. cholinephosphotransferase (EC 2.7.8.2), encoded by YALI1_C15420g. Closed in the default model.
- H2O + phosphatidylcholine → H+_p+1 + 1-acylglycerophosphocholine + fatty acid in the endosome. PC phospholipase B (EC 3.1.1.5), encoded by YALI1_E19263g or YALI1_D10495g or COBRAProtein910 or COBRAProtein913.
- H2O + 1-acylglycerophosphocholine → H+_p+1 + sn-glycero-3-phosphocholine + fatty acid in the endosome. LPC phospholipase B (EC 3.1.1.5), encoded by YALI1_E19263g or YALI1_D10495g or COBRAProtein910 or COBRAProtein913.
- H2O + phosphatidylethanolamine → H+_p+1 + fatty acid + 1-acylglycerophosphoethanolamine in the endosome. PE phospholipase B (EC 3.1.1.5), encoded by YALI1_E19263g or YALI1_D10495g or COBRAProtein910 or COBRAProtein913.
- H2O + 1-acylglycerophosphoethanolamine → H+_p+1 + fatty acid + sn-glycero-3-phosphoethanolamine in the endosome. LPE phospholipase B (EC 3.1.1.5), encoded by YALI1_E19263g or YALI1_D10495g or COBRAProtein910 or COBRAProtein913.
- H2O + phosphatidyl-L-serine → H+_p+1 + fatty acid + 1-acylglycerophosphoserine in the endosome. PS phospholipase B (EC 3.1.1.5), encoded by YALI1_E19263g or YALI1_D10495g or COBRAProtein910 or COBRAProtein913.
- H2O + 1-acylglycerophosphoserine → H+_p+1 + fatty acid + sn-glycero-3-phosphoserine in the endosome. LPS phospholipase B (EC 3.1.1.5), encoded by YALI1_E19263g or YALI1_D10495g or COBRAProtein910 or COBRAProtein913.
- H2O + 1-acylglycerophosphoinositol → H+_p+1 + 1-(sn-glycero-3-phospho)-1D-myo-inositol + fatty acid in the endosome. LPI phospholipase B (EC 3.1.1.5), encoded by YALI1_E19263g or YALI1_D10495g or COBRAProtein910 or COBRAProtein913.
- H2O + phosphatidylcholine → H+_p+1 + choline + phosphatidate in the endosome. PC phospholipase D (EC 3.1.4.4), encoded by YALI1_E22633g.
- H2O + phosphatidylcholine → H+_p+1 + choline + phosphatidate in the endosome. phospholipase D (EC 3.1.4.4), encoded by YALI1_E22633g. MetaNetX MNXR158363.
- ATP + ethanolamine → H+_p+1 + ADP + O-phosphoethanolamine in the cytoplasm. ATP:ethanolamine O-phosphotransferase (EC 2.7.1.82), encoded by YALI1_B12742g. Rhea 13069, 13070; KEGG R01468; MetaNetX MNXR97969.
- CTP + H+_p+1 + phosphatidate ⇌ CDP-diacylglycerol + diphosphate in the mitochondrial membrane. CDP-diacylglycerol synthase (EC 2.7.7.41), encoded by YALI1_E17431g.
- CDP-diacylglycerol + phosphatidylglycerol → H+_p+1 + CMP + cardiolipin in the mitochondrial membrane. cardiolipin synthase (EC 2.7.8.-), encoded by YALI1_F31283g. MetaNetX MNXR142710.
- H2O + cardiolipin → H+_p+1 + monolysocardiolipin + fatty acid in the mitochondrial membrane. CL phospholipase, encoded by YALI1_D22083g.
- phosphatidylcholine + monolysocardiolipin ⇌ 1-acylglycerophosphocholine + cardiolipin in the mitochondrial membrane. MLCL:PC acyltransferase, encoded by YALI1_C19814g.
- 1-acylglycerophosphocholine + acyl-CoA → phosphatidylcholine + CoA in the mitochondrial membrane. lysophosphatidylcholine acyltransferase (EC 2.3.1.23), no gene assigned.
- 1-acylglycerophosphocholine + acyl-CoA → phosphatidylcholine + CoA in the mitochondrial membrane. lysoPC acyltransferase, mitochondrial membrane, no gene assigned.
- H+_p+1 + phosphatidyl-L-serine → CO2 + phosphatidylethanolamine in the mitochondrial membrane. phosphatidylserine decarboxylase (EC 4.1.1.65), encoded by YALI1_D27274g. MetaNetX MNXR103240.
- CDP-diacylglycerol + glycerol 3-phosphate → H+_p+1 + CMP + 3-(3-sn-phosphatidyl)-sn-glycerol 1-phosphate in the mitochondrial membrane. phosphatidylglycerolphosphate synthase (EC 2.7.8.5), encoded by YALI1_E17162g. MetaNetX MNXR160579.
- H2O + 3-(3-sn-phosphatidyl)-sn-glycerol 1-phosphate → phosphate + phosphatidylglycerol in the mitochondrial membrane. PGP phosphatase, encoded by YALI1_A13994g.
- H2O + phosphatidylglycerol → H+_p+1 + glycerol 3-phosphate + diglyceride in the mitochondrial membrane. PG phospholipase C (EC 3.1.4.2), encoded by YALI1_F11605g.
- FAD + glycerol 3-phosphate → dihydroxyacetone phosphate + FADH2 + 2 H+_p+1 in the mitochondria. glycerol-3-phosphate dehydrogenase (fad) (EC 1.1.5.3), encoded by YALI1_B18499g. Rhea 31283, 31284; KEGG R00848; MetaNetX MNXR192664.
- 2 H+_p+1 + NADH + dihydroxyacetone phosphate → NAD + glycerol 3-phosphate in the mitochondria. glycerol-3-phosphate dehydrogenase (NAD) (EC 1.1.1.8), encoded by COBRAProtein381. MetaNetX MNXR157500.

Genes: YALI1_E17431g, YALI1_E20159g, YALI1_D22834g, YALI1_B18499g, COBRAProtein381, YALI1_C00230g, YALI1_E38859g, YALI1_D27274g, YALI1_D04432g, YALI1_C08197g, YALI1_F31283g, YALI1_A13994g, YALI1_D22083g, YALI1_C19814g, YALI1_C15420g, COBRAProtein908, COBRAProtein909, YALI1_E19263g, YALI1_D10495g, COBRAProtein910, COBRAProtein913, YALI1_F11605g, YALI1_E22633g, COBRAProtein930, YALI1_E17162g, YALI1_F27002g, YALI1_D10930g, COBRAProtein938, YALI1_B12742g, COBRAProtein1034